ubiquinol-9 biosynthesis (prokaryotic) in an organism or community that the file does not name
Subsystem of TRUNC_100 (petemeng/metagenomics-best-practices), a genome-scale metabolic model of an organism or community that the file does not name. It holds 13 reactions and 4 genes.

reaction | equation | compartment | EC | gene rule | PMID
rxn03391 | S-Adenosyl-L-methionine + 2-Hexaprenyl-6-methoxy-1,4-benzoquinone -> H+ + S-Adenosyl-homocysteine + 2-Hexaprenyl-3-methyl-6-methoxy-1,4-benzoquinone | cytosol | 2.1.1.201 | TRUNC_100__k141_40894_32 | -
S-adenosyl-L-methionine:3-(all-trans-octaprenyl)benzene-1,2-diol 2-O-methyltransferase | S-Adenosyl-L-methionine + 2-Octaprenyl-6-hydroxyphenol <-> H+ + S-Adenosyl-homocysteine + 2-Octaprenyl-6-methoxyphenol | cytosol | 2.1.1.222 | TRUNC_100__k141_20443_12 | -
S-adenosyl-L-methionine:2-nonaprenyl-3-methyl-5-hydroxy-6-methoxy-1,4-benzoquinone 3-O-methyltransferase | S-Adenosyl-L-methionine + 3-Demethylubiquinone-9 <-> S-Adenosyl-homocysteine + Ubiquinone-9 | cytosol | 2.1.1.64 | TRUNC_100__k141_20443_12 | -
5-demethylubiquinone-8 methyltransferase | S-Adenosyl-L-methionine + 2-Octaprenyl-3-methyl-5-hydroxy-6-methoxy-1,4-benzoquinol <-> H+ + S-Adenosyl-homocysteine + Ubiquinol-8 | cytosol | 2.1.1.64 | TRUNC_100__k141_20443_12 | -
3-demethylubiquinone-9 3-o-methyltransferase | S-Adenosyl-L-methionine + 2-Octaprenyl-3-methyl-5-hydroxy-6-methoxy-1,4-benzoquinone <-> H+ + S-Adenosyl-homocysteine + Ubiquinone-8 | cytosol | 2.1.1.64 | TRUNC_100__k141_20443_12 | -
S-adenosyl-L-methionine:3-polyprenylcatechol 1-O-methyltransferase | S-Adenosyl-L-methionine + 3-Polyprenylcatechol <-> H+ + S-Adenosyl-homocysteine + 2-Polyprenyl-6-methoxyphenol | cytosol | 2.1.1.222 | TRUNC_100__k141_20443_12 | -
R08781 | S-Adenosyl-L-methionine + 2-Polyprenyl-3-methyl-5-hydroxy-6-methoxy-1,4-benzoquinone <-> H+ + S-Adenosyl-homocysteine + Q | cytosol | 2.1.1.64 | TRUNC_100__k141_20443_12 | -
rxn03397_c0 | S-Adenosyl-L-methionine + 2-Octaprenyl-6-methoxy-1,4-benzoquinone -> H+ + S-Adenosyl-homocysteine + 2-Octaprenyl-3-methyl-6-methoxy-1,4-benzoquinone | cytosol | 2.1.1.201 | TRUNC_100__k141_40894_32 | -
rxn03894 | 4-Hydroxybenzoate + all-trans-Hexaprenyl diphosphate -> H+ + PPi + 3-Hexaprenyl-4-hydroxybenzoate | cytosol | 2.5.1.39 | TRUNC_100__k141_3608_22 | -
solanesyl-diphosphate:4-hydroxybenzoate nonaprenyltransferase | 4-Hydroxybenzoate + Solanesyl diphosphate -> H+ + PPi + Nonaprenyl-4-hydroxybenzoate | cytosol | 2.5.1.39 | TRUNC_100__k141_3608_22 | -
Phenylacrylic acid decarboxylase | H+ + Nonaprenyl-4-hydroxybenzoate -> CO2 + 2-nonaprenylphenol | cytosol | 4.1.1.98 | TRUNC_100__k141_3608_23 | -
2-Octaprenyl-6-methoxy-benzoquinol methylase | S-Adenosyl-L-methionine + 2-Octaprenyl-6-methoxy-1,4-benzoquinol -> H+ + S-Adenosyl-homocysteine + 2-Octaprenyl3-methyl-6-methoxy- 1,4-benzoquinol | cytosol | 2.1.1.201 | TRUNC_100__k141_40894_32 | -
R08774 | S-Adenosyl-L-methionine + 2-Polyprenyl-6-methoxy-1,4-benzoquinone -> H+ + S-Adenosyl-homocysteine + 2-Polyprenyl-3-methyl-6-methoxy-1,4-benzoquinone | cytosol | 2.1.1.201 | TRUNC_100__k141_40894_32 | -